Cardiolipin Biosynthesis CL(8:0/8:0/17:0/18:0) (SMP0288487)

Organism: Homo sapiens
Category: Metabolite Pathway / Metabolic

Summary
Cardiolipin (CL) is an important component of the inner mitochondrial membrane where it constitutes about 20% of the total lipid composition. It is essential for the optimal function of numerous enzymes that are involved in mitochondrial energy metabolism (Wikipedia). Cardiolipin biosynthesis occurs mainly in the mitochondria, but there also exists an alternative synthesis route for CDP-diacylglycerol that takes place in the endoplasmic reticulum. This second route may supplement this pathway. All membrane-localized enzymes are coloured dark green in the image. First, dihydroxyacetone phosphate (or glycerone phosphate) from glycolysis is used by the cytosolic enzyme glycerol-3-phosphate dehydrogenase [NAD(+)] to synthesize sn-glycerol 3-phosphate. Second, the mitochondrial outer membrane enzyme glycerol-3-phosphate acyltransferase esterifies an acyl-group to the sn-1 position of sn-glycerol 3-phosphate to form 1-acyl-sn-glycerol 3-phosphate (lysophosphatidic acid or LPA). Third, the enzyme 1-acyl-sn-glycerol-3-phosphate acyltransferase converts LPA into phosphatidic acid (PA or 1,2-diacyl-sn-glycerol 3-phosphate) by esterifying an acyl-group to the sn-2 position of the glycerol backbone. PA is then transferred to the inner mitochondrial membrane to continue cardiolipin synthesis. Fourth, magnesium-dependent phosphatidate cytidylyltransferase catalyzes the conversion of PA into CDP-diacylglycerol. Fifth, CDP-diacylglycerol--glycerol-3-phosphate 3-phosphatidyltransferase synthesizes phosphatidylglycerophosphate (PGP). Sixth, phosphatidylglycerophosphatase and protein-tyrosine phosphatase dephosphorylates PGP to form phosphatidylglycerol (PG). Last, cardiolipin synthase catalyzes the synthesis of cardiolipin by transferring a phosphatidyl group from a second CDP-diacylglycerol to PG. It requires a divalent metal cation cofactor.

References
PMID 16678169, PMID 21173190, PMID 22409430, PMID 18238778, PMID 16460752, PMID 24549054, PMID 7772607, PMID 14702039, PMID 17974005